One subsystem of Path2Models BMID000000140877, a genome-scale metabolic model of Legionella pneumophila subsp. pneumophila (strain Philadelphia 1 / ATCC 33152 / DSM 7513): 2 reactions and 1 gene.
The model assigns no subsystems; reactions are grouped by the KEGG pathway of their KEGG reaction, so a group may be only a fragment of its pathway. Arrows are two-way because the pipeline did not curate directions.

1. Glycocholate amidohydrolase, EC 3.5.1.24
   glycocholate + H2O <=> glycine + cholate  (intracellular)
   Genes: lpg0804

2. Taurocholate amidohydrolase, EC 3.5.1.24
   H2O + Taurocholate <=> taurine + cholate  (intracellular)
   Genes: lpg0804

Subsystem: Primary bile acid biosynthesis